Gut microbiome atlas model msp_0208: Reactions with no subsystem (part 2 of 3)
Organism: [Ruminococcus] sp. Marseille-P328 & Blautia sp. 2789STDY5608844 & sp. 2789STDY5608844 (metagenomic species pangenome msp_0208)
496 reactions.

- PPi + D-fructose-6-phosphate -> Phosphate + H+ + D-fructose-1,6-bisphosphate in the cytosol. Pyrophosphate:D-fructose-6-phosphate 1-phosphotransferase (EC 2.7.1.90), no gene assigned.
- D-glucose-6-phosphate <-> D-fructose-6-phosphate in the cytosol. D-Glucose-6-phosphate ketol-isomerase (EC 5.3.1.9), no gene assigned.
- NADP + trans-1,2-Dihydrobenzene-1,2-diol -> NADPH + H+ + Catechol in the cytosol. trans-1,2-dihydrobenzene-1,2-diol:NADP+ oxidoreductase (EC 1.3.1.20), no gene assigned.
- H2O + Glycerophosphodiester -> Alcohol + Glycerol-3-phosphate in the cytosol. Glycerophosphodiester glycerophosphohydrolase (EC 3.1.4.46), no gene assigned.
- H2O + Alcohol + R-S-S-R -> 2 RSH + ROOH in the cytosol. thiol-containing-reductant:hydroperoxide oxidoreductase (EC 1.11.1.15), no gene assigned.
- 2 RSH + ROOH <-> H2O + ROH + R-S-S-R in the cytosol. thiol-containing-reductant:hydroperoxide oxidoreductase (EC 1.11.1.15), no gene assigned.
- Glycerol-3-phosphate + Dodecanoyl-ACP -> ACP + 1-dodecanoyl-sn-glycerol 3-phosphate in the cytosol. glycerol-3-phosphate acyltransferase (C12:0) (EC 2.3.1.15), no gene assigned.
- CoA + Myristoyl-ACP <-> Myristoyl-CoA + ACP in the cytosol. tetradecanoyl-ACP:[acyl-carrier-protein] transferase (EC 2.3.1.1), no gene assigned.
- Glycerol-3-phosphate + Myristoyl-CoA -> CoA + 1-tetradecanoyl-sn-glycerol 3-phosphate in the cytosol. myristoyl-glycerol-3-phosphate O-acyltransferase (EC 2.3.1.15), no gene assigned.
- Myristoyl-ACP + 1-tetradecanoyl-sn-glycerol 3-phosphate -> ACP + 1,2-ditetradecanoyl-sn-glycerol 3-phosphate in the cytosol. 1-tetradecanoyl-sn-glycerol 3-phosphate O-acyltransferase (n-C14:0) (EC 2.3.1.51), no gene assigned.
- Tetradecenoyl-ACP + 1-tetradec-7-enoyl-sn-glycerol 3-phosphate <-> ACP + 1,2-ditetradec-7-enoyl-sn-glycerol 3-phosphate in the cytosol. 1-tetradec-7-enoyl-sn-glycerol 3-phosphate O-acyltransferase (n-C14:1) (EC 2.3.1.51), no gene assigned.
- Octadecenoyl-ACP + 1-octadec-11-enoyl-sn-glycerol 3-phosphate <-> ACP + 1,2-dioctadec-11-enoyl-sn-glycerol 3-phosphate in the cytosol. 1-octadec-7-enoyl-sn-glycerol 3-phosphate O-acyltransferase (n-C18:1) (EC 2.3.1.51), no gene assigned.
- Glycerol-3-phosphate + Tetradecenoyl-ACP <-> ACP + 1-tetradec-7-enoyl-sn-glycerol 3-phosphate in the cytosol. glycerol-3-phosphate acyltransferase (C14:1) (EC 2.3.1.15), no gene assigned.
- Glycerol-3-phosphate + Octadecenoyl-ACP <-> ACP + 1-octadec-11-enoyl-sn-glycerol 3-phosphate in the cytosol. glycerol-3-phosphate acyltransferase (C18:1) (EC 2.3.1.15), no gene assigned.
- 6 NADPH + 9 H+ + 3 Malonyl-acyl-carrierprotein- + Iso-C7:0 ACP <-> 3 H2O + 6 NADP + 3 CO2 + 3 ACP + Iso-C13:0 ACP in the cytosol. b-ketoacyl synthetase (Iso-C13:0) (EC 2.3.1.41), no gene assigned.
- 8 NADPH + 12 H+ + 4 Malonyl-acyl-carrierprotein- + Iso-C6:0 ACP <-> 4 H2O + 8 NADP + 4 CO2 + 4 ACP + Iso-C14:0 ACP in the cytosol. b-ketoacyl synthetase (Iso-C14:0) (EC 2.3.1.41), no gene assigned.
- 8 NADPH + 12 H+ + 4 Malonyl-acyl-carrierprotein- + Iso-C7:0 ACP <-> 4 H2O + 8 NADP + 4 CO2 + 4 ACP + iso-C15:0 ACP in the cytosol. b-ketoacyl synthetase (Iso-C15:0) (EC 2.3.1.41), no gene assigned.
- 10 NADPH + 15 H+ + 5 Malonyl-acyl-carrierprotein- + Fatty Acid (n-C5:0 ACP) <-> 5 H2O + 10 NADP + 5 CO2 + 5 ACP + pentadecanoyl-ACP (n-C15:0ACP) in the cytosol. b-ketoacyl synthetase (C15:0) (EC 2.3.1.41), no gene assigned.
- 10 NADPH + 15 H+ + 5 Malonyl-acyl-carrierprotein- + Iso-C6:0 ACP <-> 5 H2O + 10 NADP + 5 CO2 + 5 ACP + Iso-C16:0 ACP in the cytosol. b-ketoacyl synthetase (Iso-C16:0) (EC 2.3.1.41), no gene assigned.
- 10 NADPH + 15 H+ + 5 Malonyl-acyl-carrierprotein- + Iso-C7:0 ACP <-> 5 H2O + 10 NADP + 5 CO2 + 5 ACP + Iso-C17:0 ACP in the cytosol. b-ketoacyl synthetase (Iso-C17:0) (EC 2.3.1.41), no gene assigned.
- 12 NADPH + 18 H+ + 6 Malonyl-acyl-carrierprotein- + Fatty Acid (n-C5:0 ACP) <-> 6 H2O + 12 NADP + 6 CO2 + 6 ACP + heptadecanoyl-ACP (n-C17:0ACP) in the cytosol. b-ketoacyl synthetase (C17:0) (EC 2.3.1.41), no gene assigned.
- H2O + 1-octadec-11-enoyl-sn-glycerol 3-phosphate -> H+ + Glycerol-3-phosphate + octadecenoate in the cytosol. Lysophospholipase L1 (2-acylglycerophosphotidate, n-C18:1) (periplasm) (EC 3.1.1.5), no gene assigned.
- Glycerol-3-phosphate + Myristoyl-ACP -> ACP + 1-tetradecanoyl-sn-glycerol 3-phosphate in the cytosol. glycerol-3-phosphate acyltransferase (C14:0) (EC 2.3.1.15), no gene assigned.
- H2O + 1-tetradecanoyl-sn-glycerol 3-phosphate -> H+ + Glycerol-3-phosphate + Myristic acid in the cytosol. Lysophospholipase L1 (2-acylglycerophosphotidate, n-C14:0) (periplasm) (EC 3.1.1.5), no gene assigned.
- Glycerol-3-phosphate + Palmitoyl-ACP -> ACP + 1-hexadecanoyl-sn-glycerol 3-phosphate in the cytosol. glycerol-3-phosphate acyltransferase (C16:0) (EC 2.3.1.15), no gene assigned.
- Palmitoyl-ACP + 1-hexadecanoyl-sn-glycerol 3-phosphate -> ACP + 1,2-dihexadecanoyl-sn-glycerol 3-phosphate in the cytosol. 1-hexadecanoyl-sn-glycerol 3-phosphate O-acyltransferase (n-C16:0) (EC 2.3.1.51), no gene assigned.
- H2O + 1-hexadecanoyl-sn-glycerol 3-phosphate -> H+ + Glycerol-3-phosphate + Palmitate in the cytosol. Lysophospholipase L1 (2-acylglycerophosphotidate, n-C16:0) (periplasm) (EC 3.1.1.5), no gene assigned.
- Glycerol-3-phosphate + Hexadecenoyl-ACP -> ACP + 1-hexadec-9-enoyl-sn-glycerol 3-phosphate in the cytosol. glycerol-3-phosphate acyltransferase (C16:1) (EC 2.3.1.15), no gene assigned.
- Hexadecenoyl-ACP + 1-hexadec-9-enoyl-sn-glycerol 3-phosphate -> ACP + 1,2-dihexadec-9-enoyl-sn-glycerol 3-phosphate in the cytosol. 1-hexadec-7-enoyl-sn-glycerol 3-phosphate O-acyltransferase (n-C16:1) (EC 2.3.1.51), no gene assigned.
- H2O + 1-hexadec-9-enoyl-sn-glycerol 3-phosphate -> H+ + Glycerol-3-phosphate + hexadecenoate in the cytosol. Lysophospholipase L1 (2-acylglycerophosphotidate, n-C16:1) (periplasm) (EC 3.1.1.5), no gene assigned.
- Glycerol-3-phosphate + Octadecanoyl-ACP -> ACP + 1-octadecanoyl-sn-glycerol 3-phosphate in the cytosol. glycerol-3-phosphate acyltransferase (C18:0) (EC 2.3.1.15), no gene assigned.
- Octadecanoyl-ACP + 1-octadecanoyl-sn-glycerol 3-phosphate -> ACP + 1,2-dioctadecanoyl-sn-glycerol 3-phosphate in the cytosol. 1-octadecanoyl-sn-glycerol 3-phosphate O-acyltransferase (n-C18:0) (EC 2.3.1.51), no gene assigned.
- H2O + 1-octadecanoyl-sn-glycerol 3-phosphate -> H+ + Glycerol-3-phosphate + ocdca in the cytosol. Lysophospholipase L1 (2-acylglycerophosphotidate, n-C18:0) (periplasm) (EC 3.1.1.5), no gene assigned.
- Glycerol-3-phosphate + Palmitoyl-CoA -> CoA + 1-hexadecanoyl-sn-glycerol 3-phosphate in the cytosol. palmitoyl-glycerol-3-phosphate O-acyltransferase (EC 2.3.1.15), no gene assigned.
- Palmitoyl-CoA + 1-hexadecanoyl-sn-glycerol 3-phosphate -> CoA + 1,2-dihexadecanoyl-sn-glycerol 3-phosphate in the cytosol. palmitoyl-1-acylglycerol-3-phosphate O-acyltransferase (EC 2.3.1.51), no gene assigned.
- Myristoyl-CoA + 1-tetradecanoyl-sn-glycerol 3-phosphate -> CoA + 1,2-ditetradecanoyl-sn-glycerol 3-phosphate in the cytosol. myristoyl-1-acylglycerol-3-phosphate O-acyltransferase (EC 2.3.1.51), no gene assigned.
- H2O + 1-tetradec-7-enoyl-sn-glycerol 3-phosphate -> H+ + Glycerol-3-phosphate + tetradecenoate in the cytosol. Lysophospholipase L1 (2-acylglycerophosphotidate, n-C14:1) (periplasm) (EC 3.1.1.5), no gene assigned.
- ATP + CoA + H+ + tetradecenoate -> PPi + AMP + Tetradecenoyl-CoA in the cytosol. fatty-acid-CoA ligase (tetradecenoate transport via vectoral Co-A coupling) (EC 6.2.1.3), no gene assigned.
- Dodecanoyl-ACP + 1-dodecanoyl-sn-glycerol 3-phosphate -> ACP + 1,2-didodecanoyl-sn-glycerol 3-phosphate in the cytosol. 1-tetradecanoyl-sn-glycerol 3-phosphate O-acyltransferase (n-C12:0) (EC 2.3.1.51), no gene assigned.
- H2O + 1-dodecanoyl-sn-glycerol 3-phosphate -> H+ + Glycerol-3-phosphate + ddca in the cytosol. Lysophospholipase L1 (2-acylglycerophosphotidate, n-C12:0) (periplasm) (EC 3.1.1.5), no gene assigned.
- ATP + CoA + H+ + ddca -> PPi + AMP + Lauroyl-CoA in the cytosol. fatty-acid-CoA ligase (dodecanoate transport via vectoral Co-A coupling) (EC 6.2.1.3), no gene assigned.
- H2O + Glycerone-phosphate -> Phosphate + H+ + Glycerone in the cytosol. Glycerone phosphate phosphohydrolase (alkaline optimum) (EC 3.1.3.1), no gene assigned.
- 2 S + Dethiobiotin -> BIOT + H2S in the cytosol. Dethiobiotin:sulfur sulfurtransferase (EC 2.8.1.6), no gene assigned.
- ATP + H+ + BIOT + Apo-[acetyl-CoA carboxylase] -> PPi + AMP + Holo-[acetyl-CoA carboxylase] in the cytosol. Biotin:apo-[acetyl-CoA:carbondioxide ligase (ADP-forming)] ligase (EC 6.3.4.15), no gene assigned.
- H2O + sn-glycero-3-Phospho-1-inositol -> Glycerol-3-phosphate + L-Inositol in the cytosol. sn-Glycero-3-phospho-1-inositol glycerophosphohydrolase (EC 3.1.4.44, 3.1.4.46), no gene assigned.
- 5-10-Methylenetetrahydrofolate + FADH2 <-> FAD + 5-Methyltetrahydrofolate in the cytosol. 5-Methyltetrahyfrofolate:(acceptor) oxidoreductase (EC 1.5.1.20, 1.7.99.5), no gene assigned.
- H2O + Arylsulfate -> Sulfate + H+ + Phenol in the cytosol. Phenol sulfate sulfohydrolase (EC 3.1.6.1), no gene assigned.
- H2O + ATP + GTP + Sulfate -> Phosphate + PPi + GDP + APS in the cytosol. Sulfate adenyltransferase (EC 2.7.7.4), no gene assigned.
- APS + trdrd -> AMP + Sulfite + trdox in the cytosol. APSPTi (EC 1.8.4.10), no gene assigned.
- H2O + S-Ribosylhomocysteine -> D-Ribose + Homocysteine in the cytosol. S-(5-deoxy-D-ribos-5-yl)-L-homocysteine homocysteine-lyase (EC 4.4.1.21), no gene assigned.
- Citrate <-> Isocitrate in the cytosol. citrate hydro-lyase (EC 4.2.1.3), no gene assigned.
- ATP + CELB -> ADP + cellobiose 6-phoshate in the cytosol. ATP:cellobiose 6-phosphotransferase (EC 2.7.1.85), no gene assigned.
- H2O + Lactose-6-phosphate -> Phosphate + H+ + LACT in the cytosol. Lactose 6-phosphate galactohydrolase (EC 3.2.1.23), no gene assigned.
- H2O + LACT -> D-Glucose + Galactose in the cytosol. Lactose galactohydrolase (EC 3.2.1.108, 3.2.1.23), no gene assigned.
- Maltose + Maltohexaose <-> D-Glucose + Maltoheptaose in the cytosol. Amylomaltase (maltohexaose) (EC 2.4.1.25), no gene assigned.
- ATP + D-Glucose -> ADP + beta-D-Glucose 6-phosphate in the cytosol. Glucokinase (EC 2.7.1.2), no gene assigned.
- H2O + alpha-Methyl-D-glucoside <-> D-Glucose + Methanol in the cytosol. beta-glucosidase (methyl-alpha-D-glucoside) (EC 3.2.1.21), no gene assigned.
- H2O + beta-Methylglucoside <-> D-Glucose + Methanol in the cytosol. beta-glucosidase (EC 3.2.1.21), no gene assigned.
- H2O + Protein glutamate methyl ester <-> H+ + Methanol + Protein glutamate in the cytosol. Protein-L-glutamate-O4-methyl-ester acylhydrolase (EC 3.1.1.61), no gene assigned.
- S-Adenosyl-L-methionine + Protein glutamate -> S-Adenosyl-homocysteine + Protein glutamate methyl ester in the cytosol. S-Adenosyl-L-methionine:protein-L-glutamate O-methyltransferase (EC 2.1.1.80), no gene assigned.
- beta D-Galactose <-> Galactose in the cytosol. aldose-1-epimerase (EC 5.1.3.3), no gene assigned.
- NADH + H+ + 2-Butenoate -> NAD + Butyrate in the cytosol. butanoate:NAD+ delta2-oxidoreductase (EC 1.3.1.31), no gene assigned.
- H2O + Brachiose -> 2 D-Glucose in the cytosol. Isomaltose 6-alpha-D-glucanohydrolase (EC 3.2.1.10), no gene assigned.
- H2O + N-Acetyl-O-acetylneuraminate -> Acetate + H+ + Neu5Ac in the cytosol. N-Acyl-O-acetylneuraminate O-acetylesterase (EC 3.1.1.53), no gene assigned.
- H2O + Pyrimidine 5'-nucleotide -> 3 H+ + ribose-5-phosphate + Pyrimidine in the cytosol. Pyrimidine-5'-nucleotide phosphoribo(deoxyribo)hydrolase (EC 3.2.2.10), no gene assigned.
- Phosphate + H+ + Nebularine <-> Purine + Ribose 1-phosphate in the cytosol. Purine nucleoside:orthophosphate ribosyltransferase (EC 2.4.2.1), no gene assigned.
- NADPH + H+ + 5-Dehydroshikimate -> NADP + Shikimate in the cytosol. Shikimate:NADP+ 5-oxidoreductase (EC 1.1.1.25), no gene assigned.
- Succinate + Cystathionine <-> L-Cysteine + O-Succinyl-L-homoserine in the cytosol. O-Succinyl-L-homoserine succinate-lyase (adding cysteine) (EC 2.5.1.48, 4.2.99.9), no gene assigned.
- Glycine + H+ + L-Cysteine + D-Xylulose5-phosphate + O-Acetyl-L-homoserine -> 3 H2O + CO2 + NH3 + Pyruvate + Acetate + GABA + 4-Methyl-5--2-phosphoethyl-thiazole in the cytosol. thiazole phosphate synthesis (xylulose 5-phosphate), yeast-specific, no gene assigned.
- H2O + 3-Lysolecithin -> Carboxylic acid + H+ + Glycerophosphocholine in the cytosol. 2-Acyl-sn-glycero-3-phosphocholine acylhydrolase (EC 3.1.1.5), no gene assigned.
- H2O + Oleate -> (R)-10-Hydroxystearate in the cytosol. (R)-10-Hydroxystearate 10-hydro-lyase (EC 4.2.1.53), no gene assigned.
- H2O + D-O-Phosphoserine -> Phosphate + H+ + D-Serine in the cytosol. D-O-Phosphoserine phosphohydrolase (EC 3.1.3.3), no gene assigned.
- H2O + NAD + 2-Propyn-1-al -> NADH + 2 H+ + Propynoate in the cytosol. 2-Propyn-1-al:NAD+ oxidoreductase (EC 1.2.1.3), no gene assigned.
- dTDPglucose <-> dTDP-galactose in the cytosol. dTDPglucose 4-epimerase (EC 5.1.3.2), no gene assigned.
- 2-Oxo-3-hydroxyisovalerate -> ALCTT in the cytosol. 2-Acetolactate methylmutase (EC 5.4.99.3, 1.1.1.86), no gene assigned.
- H2O + 3'-Ribonucleotide -> Phosphate + H+ + Ribonucleoside in the cytosol. 3'-Ribonucleotide phosphohydrolase (EC 3.1.3.6), no gene assigned.
- (2R,3S)-2,3-Dimethylmalate <-> H2O + Dimethylmaleic acid in the cytosol. (2R,3S)-2,3-dimethylmalate hydro-lyase (dimethylmaleate-forming) (EC 4.2.1.85), no gene assigned.
- H2O + 2',3'-Cyclic nucleotide -> Nucleoside 3'-phosphate in the cytosol. Nucleoside-2',3'-cyclic-phosphate 3'-nucleotidohydrolase (EC 3.1.4.16), no gene assigned.
- H2O + Galactosylglycerol -> Glycerol + Galactose in the cytosol. Galactosylglycerol galactohydrolase (EC 3.2.1.23), no gene assigned.
- H2O + Digalactosylceramide -> Galactose + Cerebroside in the cytosol. Digalactosylceramide galactohydrolase (EC 3.2.1.22), no gene assigned.
- H2O + N-Acetylmuramoyl-Ala <-> L-Alanine + N-Acetyl-D-muramoate in the cytosol. N-Acetylmuramoyl-Ala amidohydrolase (EC 3.5.1.28), no gene assigned.
- H2O + N-Acetylmuramoyl-Ala <-> L-Alanine + N-Acetylmuramate in the cytosol. N-Acetylmuramoyl-Ala amidohydrolase (EC 3.5.1.28), no gene assigned.
- H2O + Globoside -> N-Acetyl-D-chondrosamine + Trihexosylceramide in the cytosol. Trihexosylceramide N-acetylhexosaminohydrolase (EC 3.2.1.52), no gene assigned.
- 3-Phospho-D-erythronate <-> H2O + Phosphoenol-4-deoxy-3-tetrulosonate in the cytosol. 3-Phospho-D-erythronate hydro-lyase (EC 4.2.1.11), no gene assigned.
- NADP + Phosphate + L-Glutamate1-semialdehyde <-> NADPH + L-Glutamyl 1-phosphate in the cytosol. (S)-4-Amino-5-oxopentanoate:NADP+ 5-oxidoreductase (EC 1.2.1.41), no gene assigned.
- H2O + Glycodeoxycholate <-> Glycine + Deoxycholate in the cytosol. Glycodeoxycholate amidohydrolase (EC 3.5.1.24), no gene assigned.
- H2O + Taurodeoxycholate <-> Taurine + Deoxycholate in the cytosol. Taurodeoxycholate amidohydrolase (EC 3.5.1.24), no gene assigned.
- H2O + 1-Alkenylglycerophosphocholine -> H+ + Glycerophosphocholine + Alkenate in the cytosol. 1-(1-Alkenyl)-sn-glycero-3-phosphocholine acylhydrolase (EC 3.1.1.5), no gene assigned.
- H2O + ATP + Selenomethionine <-> Phosphate + PPi + Se-Adenosylselenomethionine in the cytosol. ATP:L-methione S-adenosyltransferase (EC 2.5.1.6), no gene assigned.
- NADPH + H+ + GDP-4-oxo-L-rhamnose -> NADP + GDP-L-rhamnose in the cytosol. dTDP-6-deoxy-L-mannose:NADP+ 4-oxidoreductase (EC 1.1.1.133), no gene assigned.
- NAD + 5beta-Cholestane-3alpha,7alpha,26-triol <-> NADH + H+ + 3alpha,7alpha-Dihydroxy-5beta-cholestan-26-al in the cytosol. rxn03282 (EC 1.1.1.1), no gene assigned.
- H2O + NAD + 3alpha,7alpha-Dihydroxy-5beta-cholestan-26-al -> NADH + 2 H+ + 3alpha,7alpha-Dihydroxy-5beta-cholestanate in the cytosol. 3alpha,7alpha-Dihydroxy-5beta-cholestan-26-al:NAD+ oxidoreductase (EC 1.2.1.3), no gene assigned.
- 2 H2O + 4 H+ + Bilirubin-bisglucuronoside -> 2 Glucuronate + D-Urobilinogen in the cytosol. Bilirubin beta-diglucuronide glucuronosohydrolase (EC 3.2.1.31), no gene assigned.
- 2 H2O + 6 H+ + Bilirubin-bisglucuronoside + Donor <-> 2 Glucuronate + D-Urobilinogen + Oxidized donor in the cytosol. Bilirubin beta-diglucuronide glucuronosohydrolase (EC 1.-.-.-, 3.2.1.31), no gene assigned.
- ATP + NH3 + Undecaprenyl-diphospho-N-acetylmuramoyl--N-acetylglucosamine-L-ala-D-glu-meso-2-6-diaminopimeloyl-D-ala-D-ala -> ADP + Phosphate + H+ + Undecaprenyl-diphospho-N-acetylmuramoyl-(N-acetylglucosamine)-L-alanyl-D-glutaminyl-meso-2,6-diaminopimeloyl-D-alanyl-D-alanine in the cytosol. Undecaprenyl-diphospho-N-acetylmuramoyl-(N-acetylglucosamine)- (EC 6.3.1.2), no gene assigned.
- H2O + GA1 -> Galactose + GA2 in the cytosol. Gal-beta1->3GalNAc-beta1->4Gal-beta1->4Glc-beta1->1'Cer (EC 3.2.1.23), no gene assigned.
- H2O + GA2 -> N-Acetyl-D-chondrosamine + LacCer in the cytosol. beta-D-Galactosyl-1,4-beta-D-glucosylceramide (EC 3.2.1.52), no gene assigned.
- H2O + GQ1 -> Neu5Ac + GT1b in the cytosol. Acylneuraminyl hydrolase (EC 3.2.1.18), no gene assigned.
- H2O + GT1b -> Neu5Ac + GD1b in the cytosol. rxn03467 (EC 3.2.1.18), no gene assigned.
- trans-3-Chloro-2-propene-1-ol -> 2 H+ + 3-Chloroallyl aldehyde in the cytosol. rxn03548 (EC 1.1.1.1), no gene assigned.
- H2O + 3-Chloroallyl aldehyde -> 3 H+ + cis-3-Chloroacrylic acid in the cytosol. ADPglucose:sn-glycerol-3-phosphate 2-beta-D-glucosyltransferase (EC 1.2.1.3), no gene assigned.
- cis-3-Chloro-2-propene-1-ol -> 2 H+ + 3-Chloroallyl aldehyde in the cytosol. rxn03549 (EC 1.1.1.1), no gene assigned.
- Phosphate + H+ + Lacto-N-biose <-> N-Acetyl-D-glucosamine + D-Galactose 1-phosphate in the cytosol. beta-D-Galactopyranosyl-(13)-N-acetyl-D-hexosamine:phosphate (EC 2.4.1.211), no gene assigned.
- H2O + D-Galactose 1-phosphate -> Phosphate + H+ + Galactose in the cytosol. D-galactose 1-phosphatase (EC 3.1.3.10), no gene assigned.
- Isopentenyldiphosphate + all-trans-Hexaprenyl diphosphate -> PPi + all-trans-Heptaprenyl diphosphate in the cytosol. trans-hexaprenyltranstransferase (EC 2.5.1.30), no gene assigned.
- NADH + 2 O2 + 2 NO -> NAD + H+ + 2 Nitrate in the cytosol. nitric oxide, NAD(P)H2:oxygen oxidoreductase (EC 1.14.12.17), no gene assigned.
- NADPH + 2 O2 + 2 NO -> NADP + H+ + 2 Nitrate in the cytosol. nitric oxide, NADPH2:oxygen oxidoreductase (EC 1.14.12.17), no gene assigned.
- S-Adenosyl-L-methionine + trans-Aconitate -> S-Adenosyl-homocysteine + (E)-3-(Methoxycarbonyl)pent-2-enedioate in the cytosol. S-adenosyl-L-methionine:(E)-prop-1-ene-1,2,3-tricarboxylate (EC 2.1.1.144), no gene assigned.
- NADH + H+ + L-Sorbose -> NAD + L-Iditol in the cytosol. L-iditol:NAD+ 2-oxidoreductase (EC 1.1.1.14), no gene assigned.
- Isopentenyldiphosphate + all trans Decaprenyl diphosphate -> PPi + Bactoprenyl diphosphate in the cytosol. di-trans,poly-cis-decaprenyl-diphosphate:isopentenyl-diphosphate (EC 2.5.1.31), no gene assigned.
- Undecaprenyl-diphospho-N-acetylmuramoyl--N-acetylglucosamine-L-ala-D-glu-meso-2-6-diaminopimeloyl-D-ala-D-ala + two linked disacharide pentapeptide murein units (uncrosslinked, middle of chain) <-> Bactoprenyl diphosphate + three linked disacharide pentapeptide murein units (uncrosslinked, middle of chain) in the cytosol. murein polymerizing transglycosylase 2 (three linked units), no gene assigned.
- three linked disacharide pentapeptide murein units (uncrosslinked, middle of chain) <-> 2 D-Alanine + three disacharide linked murein units (pentapeptide crosslinked tetrapeptide (A2pm->D-ala) tetrapeptide corsslinked tetrapeptide (A2pm->D-ala)) (middle of chain) in the cytosol. murein crosslinking transpeptidase 1A:(A2pm->D-ala) (periplasm), no gene assigned.
- H2O + two disacharide linked murein units, pentapeptide crosslinked tetrapeptide (A2pm->D-ala) (middle of chain) <-> D-Alanine + two disacharide linked murein units, tetrapeptide corsslinked tetrapeptide (A2pm->D-ala) (middle of chain) in the cytosol. murein D,D-carboxypeptidase (murein5px4p) (periplasm) (EC 3.4.16.4), no gene assigned.
- H2O + three disacharide linked murein units (pentapeptide crosslinked tetrapeptide (A2pm->D-ala) tetrapeptide corsslinked tetrapeptide (A2pm->D-ala)) (middle of chain) <-> D-Alanine + three disacharide linked murein units (tetrapeptide crosslinked tetrapeptide (A2pm->D-ala) & tetrapeptide corsslinked tetrapeptide (A2pm->D-ala)) (middle of chain) in the cytosol. murein D,D-carboxypeptidase (murein5px4px4p) (periplasm) (EC 3.4.16.4), no gene assigned.
- H2O + two linked disacharide pentapeptide murein units (uncrosslinked, middle of chain) <-> D-Alanine + two linked disacharide pentapeptide and tetrapeptide murein units (uncrosslinked, middle of chain) in the cytosol. murein D,D-carboxypeptidase (murein5p5p) (periplasm) (EC 3.4.16.4), no gene assigned.
- H2O + two linked disacharide pentapeptide and tetrapeptide murein units (uncrosslinked, middle of chain) <-> D-Alanine + two linked disacharide tetrapeptide murein units (uncrosslinked, middle of chain) in the cytosol. murein D,D-carboxypeptidase (murein5p4p) (periplasm) (EC 3.4.16.4), no gene assigned.
- H2O + two linked disacharide pentapeptide and tripeptide murein units (uncrosslinked, middle of chain) <-> D-Alanine + two linked disacharide tetrapeptide and tripeptide murein units (uncrosslinked, middle of chain) in the cytosol. murein D,D-carboxypeptidase (murein5p3p) (periplasm) (EC 3.4.16.4), no gene assigned.
- H2O + two linked disacharide tetrapeptide murein units (uncrosslinked, middle of chain) <-> D-Alanine + two linked disacharide tetrapeptide and tripeptide murein units (uncrosslinked, middle of chain) in the cytosol. murein L,D-carboxypeptidase (murein4p4p) (periplasm) (EC 3.4.17.13), no gene assigned.
- H2O + two linked disacharide tetrapeptide and tripeptide murein units (uncrosslinked, middle of chain) <-> D-Alanine + two linked disacharide tripeptide murein units (uncrosslinked, middle of chain) in the cytosol. murein L,D-carboxypeptidase (murein4p3p) (periplasm) (EC 3.4.17.13), no gene assigned.
- H2O + two disacharide linked murein units, pentapeptide crosslinked tetrapeptide (A2pm->D-ala) (middle of chain) <-> two linked disacharide pentapeptide and tetrapeptide murein units (uncrosslinked, middle of chain) in the cytosol. murein D,D-endopeptidase (murein5px4p) (periplasm), no gene assigned.
- H2O + 5'-Ribonucleotide -> Phosphate + H+ + Ribonucleoside in the cytosol. 5'-ribonucleotide phosphohydrolase (EC 3.1.3.5), no gene assigned.
- H2S2O3 + O-Acetyl-L-serine + trdrd -> Acetate + Sulfite + L-Cysteine + trdox in the cytosol. cysteine synthase (Thiosulfate) (EC 4.2.99.8, 2.5.1.47, 2.5.1.49), no gene assigned.
- H2O2 + 2 Cl- + 2 RH <-> 2 H2O + 2 RCl in the cytosol. Chloride:hydrogen-peroxide oxidoreductase (EC 1.11.1.10), no gene assigned.
- NADH + NH3 + 2-Oxo acid -> H2O + NAD + alpha-Amino acid in the cytosol. rxn05778 (EC 1.4.1.1, 1.4.1.2, 1.4.1.3, 1.4.1.4, 1.4.1.5, 1.4.1.7, 1.4.1.8, 1.4.1.9, 1.4.1.10, 1.4.1.12, 1.4.1.15, 1.4.1.19, 1.4.1.20), no gene assigned.
- NADPH + NH3 + 2-Oxo acid -> H2O + NADP + alpha-Amino acid in the cytosol. rxn05779 (EC 1.4.1.1, 1.4.1.2, 1.4.1.3, 1.4.1.4, 1.4.1.5, 1.4.1.7, 1.4.1.8, 1.4.1.9, 1.4.1.10, 1.4.1.12, 1.4.1.15, 1.4.1.19, 1.4.1.20), no gene assigned.
- H2O + NAD + RCHO -> NADH + Carboxylic acid + 2 H+ in the cytosol. Aldehyde:NAD+ oxidoreductase (EC 1.2.1.3), no gene assigned.
- H2O + Acyl phosphate -> Phosphate + Carboxylic acid + 2 H+ in the cytosol. Acyl phosphate phosphohydrolase (EC 3.6.1.7), no gene assigned.
- NADH + H+ + Ketone -> NAD + Secondary alcohol in the cytosol. Secondary_alcohol:NAD+ oxidoreductase (EC 1.1.1.1), no gene assigned.
- NADPH + H+ + RCHO -> NADP + 1-Alcohol in the cytosol. primary_alcohol:NADP+ oxidoreductase (EC 1.1.1.2, 1.1.1.71), no gene assigned.
- H2O + Phosphate monoester -> Phosphate + Alcohol + H+ in the cytosol. Orthophosphoric-monoester phosphohydrolase (alkaline optimum) (EC 3.1.3.1, 3.1.3.2), no gene assigned.
- 2 S-Adenosyl-L-methionine + S + Dethiobiotin -> 2 L-Methionine + BIOT + 2 5'-Deoxyadenosine in the cytosol. Dethiobiotin:sulfur sulfurtransferase (EC 2.8.1.6), no gene assigned.
- S-Adenosyl-L-methionine + Dihydroflavodoxin + [Formate C-acetyltransferase]-glycine <-> L-Methionine + 5'-Deoxyadenosine + Flavodoxin semiquinone + [Formate C-acetyltransferase]-glycin-2-yl radical in the cytosol. Formate acetyltransferase-glycine (EC 1.97.1.4), no gene assigned.
- 2 NADH + H+ + L-Histidine -> H2O + 2 NAD + L-Histidinal in the cytosol. L-Histidinal:NAD+ oxidoreductase (EC 1.1.1.23), no gene assigned.
- 2 H2O + Lecithin -> 2 Carboxylic acid + 2 H+ + Glycerophosphocholine in the cytosol. 2-Lysophosphatidylcholine acylhydrolase (EC 3.1.1.5), no gene assigned.
- H2O + Triglyceride -> Carboxylic acid + H+ + 1,2-Diacyl-sn-glycerol in the cytosol. triacylglycerol acylhydrolase (EC 3.1.1.3, 3.1.1.34, 3.1.1.79), no gene assigned.
- H2O + 1,2-Diacyl-sn-glycerol -> Carboxylic acid + H+ + 2-Glyceride in the cytosol. 1,2-Diacyl-sn-glycerol acylhydrolase (EC 3.1.1.3), no gene assigned.
- NADH + H+ + trans-2,3-Dehydroacyl-[acyl-carrier protein] -> NAD + Acyl-[acyl-carrier protein] in the cytosol. acyl-[acyl-carrier-protein]:NAD+ oxidoreductase (EC 1.3.1.9), no gene assigned.
- NADPH + H+ + trans-2,3-Dehydroacyl-[acyl-carrier protein] -> NADP + Acyl-[acyl-carrier protein] in the cytosol. Acyl-[acyl-carrier protein]:NADP+ oxidoreductase (A-specific) (EC 1.3.1.10, 1.3.1.39), no gene assigned.
- NADH + H+ + Q -> NAD + QH2 in the cytosol. NADH:ubiquinone oxidoreductase (EC 1.6.5.3), no gene assigned.
- S-Adenosyl-L-methionine + DNA adenine -> S-Adenosyl-homocysteine + H+ + DNA 6-methylaminopurine in the cytosol. rxn06285 (EC 2.1.1.72), no gene assigned.
- S-Adenosyl-L-methionine + DNA cytosine -> S-Adenosyl-homocysteine + H+ + DNA N4-methylcytosine in the cytosol. S-Adenosyl-L-methionine:DNA-cytosine N-methyltransferase (EC 2.1.1.113), no gene assigned.
- tRNA uridine -> tRNA pseudouridine in the cytosol. tRNA-uridine uracilmutase (EC 5.4.99.12), no gene assigned.
- H2O + alpha-L-Fucoside -> Alcohol + L-Fucose in the cytosol. alpha-L-fucoside fucohydrolase (EC 3.2.1.51), no gene assigned.
- H2O + GM3 -> Neu5Ac + LacCer in the cytosol. rxn06394 (EC 3.2.1.18), no gene assigned.
- Base Q + tRNA guanine -> H+ + Guanine + tRNA queuine in the cytosol. tRNA-guanine:queuine tRNA-ribosyltransferase (EC 2.4.2.29), no gene assigned.
- H2O + Monoamide of a dicarboxylic acid -> NH3 + Dicarboxylate in the cytosol. Monoamide of a dicarboxylic acid amidohydrolase (EC 3.5.1.3), no gene assigned.
- H2O + Monocarboxylic acid amide -> NH3 + Carboxylic acid in the cytosol. Monocarboxylic acid amide amidohydrolase (EC 3.5.1.4), no gene assigned.
- UDP-glucose + (Glycerophosphate)n <-> UDP + alpha-D-Glucosylpoly(glycerol phosphate) in the cytosol. UDPglucose:poly(glycerol-phosphate) alpha-D-glucosyltransferase (EC 2.4.1.52), no gene assigned.
- H2O + S-(2-Hydroxyacyl)glutathione -> GSH + 2-Hydroxy carboxylate in the cytosol. S-(2-Hydroxyacyl)glutathione hydrolase (EC 3.1.2.6), no gene assigned.
- 2 GSH + 2 H+ + Arsenate <-> H2O + Oxidized glutathione + Arsenite in the cytosol. arsenate reductase (EC 1.20.4.1), no gene assigned.
- S-Adenosyl-L-methionine + Protein L-isoaspartate -> S-Adenosyl-homocysteine + Protein L-isoaspartate methyl ester in the cytosol. S-Adenosyl-L-methionine:protein-L-isoaspartate O-methyltransferase (EC 2.1.1.77), no gene assigned.
- H2O + N-Substituted aminoacyl-tRNA -> H+ + tRNA + N-Substituted amino acid in the cytosol. Aminoacyl-tRNA aminoacylhydrolase (EC 3.1.1.29), no gene assigned.
- trdrd + Ribonucleoside diphosphate -> H2O + 2'-Deoxyribonucleoside diphosphate + trdox in the cytosol. 2'-Deoxyribonucleoside diphosphate:oxidized-thioredoxin (EC 1.17.4.1), no gene assigned.
- Ribonucleoside triphosphate + trdrd -> H2O + 2'-Deoxyribonucleoside triphosphate + trdox in the cytosol. 2'-Deoxyribonucleoside triphosphate:oxydized-thioredoxin (EC 1.17.4.2), no gene assigned.
- H2O + DGDG -> Galactose + MGDG in the cytosol. Digalactosyl-diacylglycerol galactohydrolase (EC 3.2.1.22), no gene assigned.
- H2O + GD1a -> Neu5Ac + GM1 in the cytosol. rxn06760 (EC 3.2.1.18), no gene assigned.
- H2O + GM1 -> Galactose + GM2 in the cytosol. D-Galactosyl-N-acetyl-D-galactosaminyl-(N-acetylneuraminyl)-D- (EC 3.2.1.23), no gene assigned.
- H2O + GM2 -> Neu5Ac + GA2 in the cytosol. rxn06752 (EC 3.2.1.18), no gene assigned.
- H2O + Cyanoglycoside -> D-Glucose + Cyanohydrin in the cytosol. Cyanoglycoside glucohydrolase (EC 3.2.1.21), no gene assigned.
- cis-3-Chloro-2-propene-1-ol -> 2 H+ + cis-3-Chloroallyl aldehyde in the cytosol. rxn06889 (EC 1.1.1.1), no gene assigned.
- H2O + Formyl-L-methionyl peptide <-> Formate + H+ + Methionyl peptide in the cytosol. Formyl-L-methionyl peptide amidohydrolase (EC 3.5.1.88), no gene assigned.
- 2 H+ + O2- + Reduced rubredoxin <-> H2O2 + Oxidized rubredoxin in the cytosol. rubredoxin:superoxide oxidoreductase (EC 1.15.1.2), no gene assigned.
- H2O + Amide -> NH3 + Carboxylic acid in the cytosol. rxn07056 (EC 3.5.1.1, 3.5.1.2, 3.5.1.3, 3.5.1.4, 3.5.1.5, 3.5.1.6, 3.5.1.12, 3.5.1.19, 3.5.1.20, 3.5.1.29, 3.5.1.30, 3.5.1.35, 3.5.1.38, 3.5.1.42, 3.5.1.43, 3.5.1.44), no gene assigned.
- NH3 + Amide -> H2O + H+ + Amidines in the cytosol. rxn07059 (EC 3.5.3.5, 3.5.3.6, 3.5.3.9, 3.5.3.12, 3.5.3.13), no gene assigned.
- 2 GTP <-> 2 PPi + cdiGMP in the cytosol. rxn07846 (EC 4.6.1.-), no gene assigned.
- NADPH + H+ + Acetoacetyl-ACP -> NADP + (R)-3-Hydroxyacyl-[acyl-carrier protein] in the cytosol. 3-oxoacyl-[acyl-carrier-protein] reductase (n-C4:0) (EC 1.1.1.100), no gene assigned.
- H+ + Malonyl-acyl-carrierprotein- + cis-dec-3-enoyl-[acyl-carrier protein] -> CO2 + ACP + 3-oxo-cis-dodec-5-enoyl-[acyl-carrier protein] in the cytosol. 3-oxoacyl-[acyl-carrier-protein] synthase (n-C12:1) (EC 2.3.1.41), no gene assigned.
- NADPH + H+ + 3-oxo-cis-dodec-5-enoyl-[acyl-carrier protein] -> NADP + (R)-3-hydroxy-cis-dodec-5-enoyl-[acyl-carrier protein] in the cytosol. 3-oxoacyl-[acyl-carrier-protein] reductase (n-C12:1) (EC 1.1.1.100), no gene assigned.
- H+ + Malonyl-acyl-carrierprotein- + Palmitoyl-ACP -> CO2 + ACP + 3-Oxooctadecanoyl-[acyl-carrier protein] in the cytosol. 3-oxoacyl-[acyl-carrier-protein] synthase (n-C18:0) (EC 2.3.1.41), no gene assigned.
- NADPH + H+ + 3-Oxooctadecanoyl-[acyl-carrier protein] -> NADP + R-3-Hydroxyoctadecanoyl-acyl-carrierprotein- in the cytosol. 3-oxoacyl-[acyl-carrier-protein] reductase (n-C18:0) (EC 1.1.1.100), no gene assigned.
- 2 H2O + 2 H+ + Allantoate -> CO2 + 2 NH3 + Ureidoglycolate in the cytosol. allantoate amidohydrolase (EC 3.5.3.9), no gene assigned.
- S-Adenosyl-L-methionine + S + Dethiobiotin -> L-Methionine + H+ + BIOT + 5'-Deoxyadenosine in the cytosol. Biotin synthase (EC 2.8.1.6), no gene assigned.
- ATP + 1,2-Diacyl-sn-glycerol didodecanoyl -> ADP + 1,2-didodecanoyl-sn-glycerol 3-phosphate in the cytosol. diacylglycerol kinase (n-C12:0) (EC 2.7.1.107), no gene assigned.
- ATP + 1,2-Diacyl-sn-glycerol ditetradecanoyl -> ADP + 1,2-ditetradecanoyl-sn-glycerol 3-phosphate in the cytosol. diacylglycerol kinase (n-C14:0) (EC 2.7.1.107), no gene assigned.